A KEGG organism pathway
Organism: Streptomyces sp. CFMR 7 (Prokaryotes > Bacteria > Actinomycetota > Streptomyces)
Projected from a reference pathway through KEGG orthologs, so not all of it need apply to this organism.

Reactions:
UDP-N-acetyl-alpha-D-glucosamine => UDP-N-acetyl-3-(1-carboxyvinyl)-D-glucosamine. Phosphoenolpyruvate + UDP-N-acetyl-alpha-D-glucosamine <=> UDP-N-acetyl-3-(1-carboxyvinyl)-D-glucosamine + Orthophosphate (R00660, EC 2.5.1.7). Catalysed by UDP-N-acetylglucosamine 1-carboxyvinyltransferase: ABE83_06490, ABE83_23240.
UDP-N-acetyl-3-(1-carboxyvinyl)-D-glucosamine => UDP-N-acetylmuramate. UDP-N-acetylmuramate + NAD+ <=> UDP-N-acetyl-3-(1-carboxyvinyl)-D-glucosamine + NADH + H+ (R03191, EC 1.3.1.98). Catalysed by UDP-N-acetylmuramate dehydrogenase: ABE83_14065.
UDP-N-acetylmuramate => UDP-N-acetylmuramoyl-L-alanine. ATP + UDP-N-acetylmuramate + L-Alanine <=> ADP + Orthophosphate + UDP-N-acetylmuramoyl-L-alanine (R03193, EC 6.3.2.8). Catalysed by UDP-N-acetylmuramate--alanine ligase: ABE83_06275.
UDP-N-acetylmuramoyl-L-alanine => UDP-N-acetylmuramoyl-L-alanyl-D-glutamate. ATP + UDP-N-acetylmuramoyl-L-alanine + D-Glutamate <=> ADP + Orthophosphate + UDP-N-acetylmuramoyl-L-alanyl-D-glutamate (R02783, EC 6.3.2.9). Catalysed by UDP-N-acetylmuramoylalanine--D-glutamate ligase: murD (ABE83_27560).
UDP-N-acetylmuramoyl-L-alanyl-gamma-D-glutamyl-L-lysine + D-Alanyl-D-alanine => UDPMurNAc(oyl-L-Ala-D-gamma-Glu-L-Lys-D-Ala-D-Ala). ATP + UDP-N-acetylmuramoyl-L-alanyl-gamma-D-glutamyl-L-lysine + D-Alanyl-D-alanine <=> ADP + Orthophosphate + UDPMurNAc(oyl-L-Ala-D-gamma-Glu-L-Lys-D-Ala-D-Ala) (R04573, EC 6.3.2.10). Catalysed by UDP-N-acetylmuramoyl-tripeptide--D-alanyl-D-alanine ligase: ABE83_27550.
UDPMurNAc(oyl-L-Ala-D-gamma-Glu-L-Lys-D-Ala-D-Ala) + di-trans,poly-cis-Undecaprenyl phosphate => MurAc(oyl-L-Ala-D-gamma-Glu-L-Lys-D-Ala-D-Ala)-diphospho-undecaprenol. UDPMurNAc(oyl-L-Ala-D-gamma-Glu-L-Lys-D-Ala-D-Ala) + di-trans,poly-cis-Undecaprenyl phosphate <=> UMP + MurAc(oyl-L-Ala-D-gamma-Glu-L-Lys-D-Ala-D-Ala)-diphospho-undecaprenol (R05629, EC 2.7.8.13). Catalysed by phospho-N-acetylmuramoyl-pentapeptide-transferase: ABE83_27555.
MurAc(oyl-L-Ala-D-gamma-Glu-L-Lys-D-Ala-D-Ala)-diphospho-undecaprenol => Undecaprenyl-diphospho-N-acetylmuramoyl-(N-acetylglucosamine)-L-alanyl-gamma-D-glutamyl-L-lysyl-D-alanyl-D-alanine. MurAc(oyl-L-Ala-D-gamma-Glu-L-Lys-D-Ala-D-Ala)-diphospho-undecaprenol + UDP-N-acetyl-alpha-D-glucosamine <=> Undecaprenyl-diphospho-N-acetylmuramoyl-(N-acetylglucosamine)-L-alanyl-gamma-D-glutamyl-L-lysyl-D-alanyl-D-alanine + UDP (R05662, EC 2.4.1.227). Catalysed by UDP-N-acetylglucosamine--N-acetylmuramyl-(pentapeptide) pyrophosphoryl-undecaprenol N-acetylglucosamine transferase: ABE83_27570, ABE83_13100.
Undecaprenyl-diphospho-N-acetylmuramoyl-(N-acetylglucosamine)-L-alanyl-gamma-D-glutamyl-L-lysyl-D-alanyl-D-alanine => Undecaprenyl-diphospho-N-acetylmuramoyl-(N-acetylglucosamine)-L-alanyl-D-isoglutaminyl-L-lysyl-D-alanyl-D-alanine. ATP + Undecaprenyl-diphospho-N-acetylmuramoyl-(N-acetylglucosamine)-L-alanyl-gamma-D-glutamyl-L-lysyl-D-alanyl-D-alanine + Ammonia <=> ADP + Orthophosphate + Undecaprenyl-diphospho-N-acetylmuramoyl-(N-acetylglucosamine)-L-alanyl-D-isoglutaminyl-L-lysyl-D-alanyl-D-alanine (R05030, EC 6.3.5.13). Catalysed by lipid II isoglutaminyl synthase (glutamine-hydrolysing): ABE83_31690; lipid II isoglutaminyl synthase (glutamine-hydrolysing): ABE83_31695.
UDP-N-acetylmuramoyl-L-alanyl-D-glutamate => UDP-N-acetylmuramoyl-L-alanyl-gamma-D-glutamyl-meso-2,6-diaminopimelate. ATP + UDP-N-acetylmuramoyl-L-alanyl-D-glutamate + meso-2,6-Diaminoheptanedioate <=> ADP + Orthophosphate + UDP-N-acetylmuramoyl-L-alanyl-gamma-D-glutamyl-meso-2,6-diaminopimelate (R02788, EC 6.3.2.13). Catalysed by UDP-N-acetylmuramoyl-L-alanyl-D-glutamate--2,6-diaminopimelate ligase: ABE83_27545.
UDP-N-acetylmuramoyl-L-alanyl-gamma-D-glutamyl-meso-2,6-diaminopimelate + D-Alanyl-D-alanine => UDP-N-acetylmuramoyl-L-alanyl-D-glutamyl-6-carboxy-L-lysyl-D-alanyl-D-alanine. ATP + UDP-N-acetylmuramoyl-L-alanyl-gamma-D-glutamyl-meso-2,6-diaminopimelate + D-Alanyl-D-alanine <=> ADP + Orthophosphate + UDP-N-acetylmuramoyl-L-alanyl-D-glutamyl-6-carboxy-L-lysyl-D-alanyl-D-alanine (R04617, EC 6.3.2.10). Catalysed by UDP-N-acetylmuramoyl-tripeptide--D-alanyl-D-alanine ligase: ABE83_27550.
UDP-N-acetylmuramoyl-L-alanyl-D-glutamyl-6-carboxy-L-lysyl-D-alanyl-D-alanine + di-trans,poly-cis-Undecaprenyl phosphate => Undecaprenyl-diphospho-N-acetylmuramoyl-L-alanyl-D-glutamyl-meso-2,6-diaminopimeloyl-D-alanyl-D-alanine. UDP-N-acetylmuramoyl-L-alanyl-D-glutamyl-6-carboxy-L-lysyl-D-alanyl-D-alanine + di-trans,poly-cis-Undecaprenyl phosphate <=> UMP + Undecaprenyl-diphospho-N-acetylmuramoyl-L-alanyl-D-glutamyl-meso-2,6-diaminopimeloyl-D-alanyl-D-alanine (R05630, EC 2.7.8.13). Catalysed by phospho-N-acetylmuramoyl-pentapeptide-transferase: ABE83_27555.
Undecaprenyl-diphospho-N-acetylmuramoyl-L-alanyl-D-glutamyl-meso-2,6-diaminopimeloyl-D-alanyl-D-alanine => Undecaprenyl-diphospho-N-acetylmuramoyl-(N-acetylglucosamine)-L-alanyl-D-glutamyl-meso-2,6-diaminopimeloyl-D-alanyl-D-alanine. Undecaprenyl-diphospho-N-acetylmuramoyl-L-alanyl-D-glutamyl-meso-2,6-diaminopimeloyl-D-alanyl-D-alanine + UDP-N-acetyl-alpha-D-glucosamine <=> Undecaprenyl-diphospho-N-acetylmuramoyl-(N-acetylglucosamine)-L-alanyl-D-glutamyl-meso-2,6-diaminopimeloyl-D-alanyl-D-alanine + UDP (R05032, EC 2.4.1.227). Catalysed by UDP-N-acetylglucosamine--N-acetylmuramyl-(pentapeptide) pyrophosphoryl-undecaprenol N-acetylglucosamine transferase: ABE83_27570, ABE83_13100.
UDP-N-acetyl-3-(1-carboxyvinyl)-D-glucosamine => UDP-N-acetylmuramate. UDP-N-acetylmuramate + NADP+ <=> UDP-N-acetyl-3-(1-carboxyvinyl)-D-glucosamine + NADPH + H+ (R03192, EC 1.3.1.98). Catalysed by UDP-N-acetylmuramate dehydrogenase: ABE83_14065.
D-Alanine <=> D-Alanyl-D-alanine. ATP + 2 D-Alanine <=> ADP + Orthophosphate + D-Alanyl-D-alanine (R01150, EC 6.3.2.4). Catalysed by D-alanine-D-alanine ligase: ABE83_09430.
trans,trans-Farnesyl diphosphate => di-trans,poly-cis-Undecaprenyl diphosphate. trans,trans-Farnesyl diphosphate + 8 Isopentenyl diphosphate <=> di-trans,poly-cis-Undecaprenyl diphosphate + 8 Diphosphate (R06447, EC 2.5.1.31). Catalysed by undecaprenyl diphosphate synthase: ABE83_25460.
di-trans,poly-cis-Undecaprenyl diphosphate => di-trans,poly-cis-Undecaprenyl phosphate. di-trans,poly-cis-Undecaprenyl diphosphate + H2O <=> di-trans,poly-cis-Undecaprenyl phosphate + Orthophosphate (R05627, EC 3.6.1.27). Catalysed by undecaprenyl-diphosphatase: ABE83_31390; undecaprenyl-diphosphatase: ABE83_16680.

Other genes on the map:
ABE83_12255: penicillin-binding protein [K05366; EC 2.4.99.28, 3.4.16.4]
ABE83_25090: penicillin-binding protein [K05515; EC 3.4.16.4]
ABE83_27540: cell division protein [K03587; EC 3.4.16.4]
ABE83_21490: penicillin-binding protein [K05364]
ABE83_10875: penicillin-binding protein [K05364]
ABE83_28570: penicillin-binding protein [K05364]
ABE83_18385: penicillin-binding protein [K05364]
ABE83_21580: D-alanyl-D-alanine carboxypeptidase [K07258; EC 3.4.16.4]
ABE83_18610: D-alanyl-D-alanine carboxypeptidase [K07258; EC 3.4.16.4]
ABE83_13200: D-alanyl-D-alanine carboxypeptidase [K07258; EC 3.4.16.4]
ABE83_20600: D-alanyl-D-alanine carboxypeptidase [K07259; EC 3.4.16.4, 3.4.21.-]

This pathway is Peptidoglycan biosynthesis - Streptomyces sp. CFMR 7.
KEGG pathway scz00550
Class: Metabolism > Glycan biosynthesis and metabolism
